One subsystem of 1637507.0 (lanl/friendlyNets), a genome-scale metabolic model of Heliobacterium sp. N15.MGS-306: 3 reactions and 6 genes.
The model file names no subsystems; reactions are grouped by the subsystem or pathway that their identifiers have in BiGG, VMH, KEGG or MetaCyc, so a group may be only a fragment of its pathway.

1. ATP:D-tagatose-6-phosphate 1-phosphotransferase, EC 2.7.1.11, 2.7.1.144, 2.7.1.56
   D-Tagatose 6-phosphate + ATP => D-Tagatose 1,6-biphosphate + ADP + H+  (cytosol)
   Genes: MBC9784792.1 or MBC9784824.1

2. UDPglucose 4-epimerase, EC 5.1.3.2
   UDP-glucose <=> UDP-galactose  (cytosol)
   Genes: MBC9784478.1 or MBC9785835.1 or MBC9784434.1

3. N-Acetyl-D-galactosamine 6-phosphate amidohydrolase, EC 3.5.1.25
   N-Acetyl-D-galactosamine 6-phosphate + H2O <=> D-Galactosamine 6-phosphate + Acetate  (cytosol)
   Genes: MBC9785587.1

Subsystem: Galactose metabolism